trans-lycopene biosynthesis II (oxygenic phototrophs and green sulfur bacteria) in Thalassiosira pseudonana
Subsystem of 16bestgem Thalassiosira pseudonana, a genome-scale metabolic model of Thalassiosira pseudonana. It holds 3 reactions and 10 genes.

1. Geranylgeranyl-diphosphate:geranylgeranyl-diphosphate (2.5.1.32-RXN)
   2 geranylgeranyl diphosphate -> prephytoene diphosphate + diphosphate  (cytosol)
   Genes: (THAPSDRAFT_268488) or (THAPSDRAFT_22768) or (THAPSDRAFT_9002)

2. 15-cis-zeta-carotene isomerase (RXN-11354)
   9,15,9'-tri-cis-ζ-carotene <-> 9,9'-di-cis-ζ-carotene  (cytosol)
   Genes: (THAPSDRAFT_33312) or (THAPSDRAFT_41122)

3. rxn07343 (RXN-8042)
   prolycopene -> all-trans-lycopene  (cytosol)
   Genes: (THAPSDRAFT_5221) or (THAPS_7094) or (THAPSDRAFT_21900) or (THAPSDRAFT_10233) or (THAPSDRAFT_21847)